De Novo Triacylglycerol Biosynthesis TG(22:5(4Z,7Z,10Z,13Z,16Z)/22:2(13Z,16Z)/20:5(5Z,8Z,11Z,14Z,17Z)) (SMP0138626)

Organism: Mus musculus
Category: Metabolite Pathway / Metabolic

Description
A triglyceride (TG, triacylglycerol, TAG, or triacylglyceride) is an ester derived from glycerol and three fatty acids. Triglycerides are the main constituents of body fat in humans and other animals, as well as vegetable fat. They are also present in the blood to enable the bidirectional transference of adipose fat and blood glucose from the liver, and are a major component of human skin oils. (Wikipedia) De novo biosynthesis of triglycerides is also known as the phosphatidic acid pathway, and it is mainly associated with the liver and adipose tissue. All membrane-localized enzymes are coloured dark green in the image. First, dihydroxyacetone phosphate (or glycerone phosphate) from glycolysis is used by the cytosolic enzyme glycerol-3-phosphate dehydrogenase [NAD(+)] to synthesize sn-glycerol 3-phosphate. Second, the mitochondrial outer membrane enzyme glycerol-3-phosphate acyltransferase esterifies an acyl-group to the sn-1 position of sn-glycerol 3-phosphate to form 1-acyl-sn-glycerol 3-phosphate (lysophosphatidic acid or LPA). The next three steps are localized to the endoplasmic reticulum membrane. The enzyme 1-acyl-sn-glycerol-3-phosphate acyltransferase converts LPA into phosphatidic acid (1,2-diacyl-sn-glycerol 3-phosphate) by esterifying an acyl-group to the sn-2 position of the glycerol backbone. Next, magnesium-dependent phosphatidate phosphatase catalyzes the conversion of phosphatidic acid into diacylglycerol. Last, the enzyme diacylglycerol O-acyltransferase synthesizes triacylglycerol from diacylglycerol and a fatty acyl-CoA.

Proteins
Glycerol-3-phosphate dehydrogenase [NAD(+)], cytoplasmic (Gpd1, P13707); Glycerol-3-phosphate dehydrogenase [NAD(+)], cytoplasmic (Gpd1, Q5DTS5); Glycerol-3-phosphate acyltransferase; 1-acyl-sn-glycerol-3-phosphate acyltransferase

Genes in the diagram
Gpam, Agpat1, Lpin1, Dgat1

Metabolites
Coenzyme A; DG(22:5(4Z,7Z,10Z,13Z,16Z)/22:2(13Z,16Z)/0:0); Dihydroxyacetone phosphate; Docosadienoyl-CoA; Eicosapentaenoyl-CoA; Glycerol 3-phosphate; Hydrogen Ion; LysoPA(22:5(4Z,7Z,10Z,13Z,16Z)/0:0); NAD; NADH; Osbondoyl-CoA; PA(22:5(4Z,7Z,10Z,13Z,16Z)/22:2(13Z,16Z)); Phosphate; TG(22:5(4Z,7Z,10Z,13Z,16Z)/22:2(13Z,16Z)/20:5(5Z,8Z,11Z,14Z,17Z)); Water

Reactions among these elements
1. Dihydroxyacetone phosphate + NADH => Glycerol 3-phosphate + NAD; catalyst: Glycerol-3-phosphate dehydrogenase [NAD(+)], cytoplasmic (Gpd1)
2. Osbondoyl-CoA + Glycerol 3-phosphate => Coenzyme A + LysoPA(22:5(4Z,7Z,10Z,13Z,16Z)/0:0); catalyst: Glycerol-3-phosphate acyltransferase (Gpam)
3. LysoPA(22:5(4Z,7Z,10Z,13Z,16Z)/0:0) + Docosadienoyl-CoA => Coenzyme A + PA(22:5(4Z,7Z,10Z,13Z,16Z)/22:2(13Z,16Z)); catalyst: 1-Acyl-sn-glycerol-3-phosphate acyltransferase
4. PA(22:5(4Z,7Z,10Z,13Z,16Z)/22:2(13Z,16Z)) + Water => DG(22:5(4Z,7Z,10Z,13Z,16Z)/22:2(13Z,16Z)/0:0) + Phosphate; catalyst: Phosphatidate phosphatase
5. DG(22:5(4Z,7Z,10Z,13Z,16Z)/22:2(13Z,16Z)/0:0) + Eicosapentaenoyl-CoA => TG(22:5(4Z,7Z,10Z,13Z,16Z)/22:2(13Z,16Z)/20:5(5Z,8Z,11Z,14Z,17Z)) + Coenzyme A; catalyst: Diacylglycerol O-acyltransferase

References
PMID 3027100, PMID 3755721, PMID 3015943, PMID 1721057, PMID 16682971, PMID 16141072, PMID 9299423, PMID 14656967, PMID 15367102, PMID 11792863, PMID 11138012, PMID 97890